Glycine, serine, alanine, and threonine metabolism in Thomasclavelia spiroformis DSM 1552
Subsystem of Clostridium spiroforme DSM 1552 (cgj-tang/MAMBO_MCMC_run), a genome-scale metabolic model of Thomasclavelia spiroformis DSM 1552. It holds 4 reactions and 7 genes.
The model file names no subsystems; reactions are grouped by the subsystem or pathway that their identifiers have in BiGG, VMH, KEGG or MetaCyc, so a group may be only a fragment of its pathway.

reaction | equation | compartment | EC | gene rule | PMID
aspartate kinase, irreversible | L-aspartate(1-) + ATP => 4-Phospho-L-aspartate + ADP | cytosol | - | 428126.7.peg.1011 or 428126.7.peg.2228 or 428126.7.peg.757 | -
homoserine dehydrogenase (NADH) | L-homoserine + NAD+ <=> L-Aspartate 4-semialdehyde + H+ + NADH | cytosol | 1.1.1.3 | 428126.7.peg.758 | -
3-Phospho-D-glycerateNAD+ 2-oxidoreductase | 3-Phospho-D-glycerate + NAD+ <=> 3-phosphonatooxypyruvate(3-) + H+ + NADH | cytosol | 1.1.1.95 | 428126.7.peg.1602 or 428126.7.peg.1916 | -
Threonine Aldolase | L-threonine <=> acetaldehyde + Glycine | cytosol | 4.1.2.5 | 428126.7.peg.1458 | -